glycolysis IV (plant cytosol) in an organism or community that the file does not name
Subsystem of output_orthofinder_from_UTI89 (PaulineGHG/aucomana), a genome-scale metabolic model of an organism or community that the file does not name. It holds 8 reactions and 14 genes.

1. enolase (2PGADEHYDRAT-RXN)
   2-phospho-D-glycerate <=> H2O + phosphoenolpyruvate  (cytosol)
   Genes: LF82_0562

2. pyruvate kinase I (PEPDEPHOS-RXN)
   H+ + phosphoenolpyruvate + ADP => pyruvate + ATP  (cytosol)
   Genes: (LF82_1789) or (LF82_1790)

3. 2,3-bisphosphoglycerate-independent phosphoglycerate mutase (3PGAREARR-RXN)
   2-phospho-D-glycerate <=> 3-phospho-D-glycerate  (cytosol)
   Genes: (LF82_0916) or (LF82_0917)

4. phosphoglycerate kinase (PHOSGLYPHOS-RXN)
   3-phospho-D-glycerate + ATP <=> 3-phospho-D-glyceroyl phosphate + ADP  (cytosol)
   Genes: LF82_1630

5. glyceraldehyde-3-phosphate dehydrogenase A (GAPOXNPHOSPHN-RXN)
   D-glyceraldehyde 3-phosphate + phosphate + NAD+ <=> H+ + 3-phospho-D-glyceroyl phosphate + NADH  (cytosol)
   Genes: (LF82_0801) or (LF82_0802)

6. 6-phosphofructokinase II (6PFRUCTPHOS-RXN)
   ATP + β-D-fructofuranose 6-phosphate => H+ + ADP + β-D-fructose 1,6-bisphosphate  (cytosol)
   Genes: (LF82_1620) or (LF82_1619)

7. hypothetical protein (F16ALDOLASE-RXN)
   β-D-fructose 1,6-bisphosphate <=> glycerone phosphate + D-glyceraldehyde 3-phosphate  (cytosol)
   Genes: (LF82_566) or (LF82_0623) or (LF82_0624)

8. triosephosphate isomerase (TRIOSEPISOMERIZATION-RXN)
   D-glyceraldehyde 3-phosphate <=> glycerone phosphate  (cytosol)
   Genes: LF82_2292